One subsystem of phaeogem Ectocarpus sp6 SP, a genome-scale metabolic model of Ectocarpus: 9 reactions and 27 genes.

1. (S)-Malate:NADP+ oxidoreductase(oxaloacetate-decarboxylating)
   NAD+ + (S)-malate -> NADH + pyruvate + CO2  (cytosol)
   Genes: (Ecto_sp6_S_contig147_3877_1) or (Ecto_sp6_S_contig68_15691_1) or (Ecto_sp6_S_contig73_16424_1) or (Ecto_sp6_S_contig10_633_1) or (Ecto_sp6_S_contig60_14856_1)

2. L-Alanine:2-oxoglutarate aminotransferase
   2-oxoglutarate + L-alanine <-> L-glutamate + pyruvate  (cytosol)
   Genes: (Ecto_sp6_S_contig5_13224_1) or (Ecto_sp6_S_contig138_3366_1) or (Ecto_sp6_S_contig5_13223_1 and Ecto_sp6_S_contig5_13224_1) or (Ecto_sp6_S_contig5_13223_1)

3. L-Aspartate:2-oxoglutarate aminotransferase
   L-aspartate + 2-oxoglutarate <-> oxaloacetate + L-glutamate  (cytosol)
   Genes: (Ecto_sp6_S_contig5_13217_1) or (Ecto_sp6_S_contig57_14301_1) or (Ecto_sp6_S_contig94_18549_1) or (Ecto_sp6_S_contig16_4473_1)

4. L-Aspartate:2-oxoglutarate aminotransferase
   2-oxoglutarate + L-aspartate <-> oxaloacetate + L-glutamate  (cytosol)
   Genes: (Ecto_sp6_S_contig57_14301_1) or (Ecto_sp6_S_contig5_13217_1) or (Ecto_sp6_S_contig94_18549_1)

5. L-Alanine:2-oxoglutarate aminotransferase
   2-oxoglutarate + L-alanine <-> L-glutamate + pyruvate  (cytosol)
   Genes: (Ecto_sp6_S_contig5_13223_1 and Ecto_sp6_S_contig5_13224_1) or (Ecto_sp6_S_contig138_3366_1) or (Ecto_sp6_S_contig5_13223_1) or (Ecto_sp6_S_contig5_13224_1)

6. ATP:pyruvate,orthophosphate phosphotransferase
   pyruvate + phosphate + ATP <-> H+ + phosphoenolpyruvate + AMP + diphosphate  (cytosol)
   Genes: Ecto_sp6_S_contig44_12284_1 and Ecto_sp6_S_contig92_18442_1

7. phosphoenolpyruvate carboxylase
   phosphoenolpyruvate + hydrogencarbonate -> phosphate + oxaloacetate  (cytosol)
   Genes: (Ecto_sp6_S_contig27_8229_1) or (Ecto_sp6_S_contig64_15309_1)

8. (S)-malate:NAD+ oxidoreductase
   (S)-malate + NAD+ <-> oxaloacetate + NADH + H+  (cytosol)
   Genes: (Ecto_sp6_S_contig19_5489_1) or (Ecto_sp6_S_contig41_12001_1) or (Ecto_sp6_S_contig25_7593_1) or (Ecto_sp6_S_contig156_4311_1) or (Ecto_sp6_S_contig19_5488_1)

9. Carbonic acid hydro-lyase
   hydrogencarbonate + H+ <-> CO2 + H2O  (cytosol)
   Genes: (Ecto_sp6_S_contig33_9982_1) or (Ecto_sp6_S_contig11_1319_1) or (Ecto_sp6_S_contig47_12732_1) or (Ecto_sp6_S_contig5_13124_1) or (Ecto_sp6_S_contig47_12732_1 and Ecto_sp6_S_contig33_9982_1) or (Ecto_sp6_S_contig25_7697_1) or (Ecto_sp6_S_contig15_4167_1)

Subsystem: C4 photosynthetic carbon assimilation cycle, NAD-ME type